Alanine, aspartate and glutamate metabolism in Adlercreutzia equolifaciens DSM 19450
Subsystem of . (ModelSEED/MicrobiomeNotebooks), a genome-scale metabolic model of Adlercreutzia equolifaciens DSM 19450. It holds 14 reactions and 20 genes.
The model file names no subsystems; reactions are grouped by the subsystem or pathway that their identifiers have in BiGG, VMH, KEGG or MetaCyc, so a group may be only a fragment of its pathway.

- H2O + 2 ATP + CO2 + NH3 → 2 ADP + Phosphate + 3 H+ + Carbamoylphosphate in the cytosol. Carbon-dioxide:ammonia ligase (ADP-forming,carbamate-phosphorylating) (EC 6.3.4.16, 6.3.4.16-), encoded by JACNIE_07390.
- H2O + ATP + L-Aspartate + L-Glutamine → PPi + AMP + L-Glutamate + 2 H+ + L-Asparagine in the cytosol. L-aspartate:L-glutamine amido-ligase (AMP-forming) (EC 6.3.5.4), encoded by JACNIE_07490.
- L-Glutamine + D-fructose-6-phosphate ⇌ L-Glutamate + D-Glucosamine phosphate in the cytosol. L-glutamine:D-fructose-6-phosphate isomerase (deaminating) (EC 2.6.1.16), encoded by JACNIE_03260.
- ATP + NH3 + L-Glutamate → ADP + Phosphate + L-Glutamine + H+ in the cytosol. L-Glutamate:ammonia ligase (ADP-forming) (EC 6.3.1.2), encoded by JACNIE_09810 or JACNIE_06715 or JACNIE_09810.
- H2O + L-Glutamine → NH3 + L-Glutamate in the cytosol. L-Glutamine amidohydrolase (EC 3.5.1.2, 3.5.1.38, 6.3.5.4), encoded by JACNIE_10665 and JACNIE_05640 and JACNIE_05635.
- H2O + NADP + L-Glutamate ⇌ NADPH + NH3 + 2-Oxoglutarate + H+ in the cytosol. L-Glutamate:NADP+ oxidoreductase (deaminating) (EC 1.4.1.3, 1.4.1.4), encoded by JACNIE_04625 or JACNIE_09945.
- 2-Oxoglutarate + L-Aspartate ⇌ L-Glutamate + Oxaloacetate in the cytosol. L-Aspartate:2-oxoglutarate aminotransferase (EC 2.6.1.1), encoded by JACNIE_02000 or JACNIE_02830 or JACNIE_03455 or JACNIE_10520 or JACNIE_02000.
- NADP + 2 L-Glutamate ⇌ NADPH + 2-Oxoglutarate + L-Glutamine + H+ in the cytosol. L-Glutamate:NADP+ oxidoreductase (transaminating) (EC 1.4.1.13), encoded by JACNIE_09945.
- H2O + L-Asparagine → NH3 + L-Aspartate in the cytosol. L-Asparagine amidohydrolase (EC 3.5.1.1, 3.5.1.38), encoded by JACNIE_07360.
- L-Aspartate ⇌ D-Aspartate in the cytosol. aspartate racemase (EC 5.1.1.13), encoded by JACNIE_07485.
- L-Aspartate + H+ → CO2 + L-Alanine in the cytosol. L-aspartate 4-carboxy-lyase (L-alanine-forming) (EC 4.1.1.12), encoded by JACNIE_08845.
- L-Alanine + Glyoxalate → Pyruvate + Glycine in the cytosol. L-Alanine:glyoxylate aminotransferase (EC 2.6.1.44), no gene assigned.
- ATP + L-Aspartate + Citrulline → PPi + AMP + 2 H+ + L-Argininosuccinate in the cytosol. L-Citrulline:L-aspartate ligase (AMP-forming) (EC 6.3.4.5), encoded by JACNIE_01480.
- L-Argininosuccinate ⇌ L-Arginine + Fumarate in the cytosol. 2-(Nomega-L-arginino)succinate arginine-lyase (fumarate-forming) (EC 4.3.2.1), encoded by JACNIE_01255 or JACNIE_01485.

Genes: JACNIE_07490, JACNIE_01255, JACNIE_01485, JACNIE_03260, JACNIE_07485, JACNIE_09810, JACNIE_06715, JACNIE_07390, JACNIE_10665, JACNIE_05640, JACNIE_05635, JACNIE_04625, JACNIE_09945, JACNIE_02000, JACNIE_02830, JACNIE_03455, JACNIE_10520, JACNIE_08845, JACNIE_01480, JACNIE_07360